Amino sugar and nucleotide sugar metabolism in Lactobacillus johnsonii
Subsystem of Lactobacillus johnsonii strain 770_LJOH (Tjmoutinho/Lactobacillus), a genome-scale metabolic model of Lactobacillus johnsonii. It holds 14 reactions and 11 genes.
The model file names no subsystems; reactions are grouped by the subsystem or pathway that their identifiers have in BiGG, VMH, KEGG or MetaCyc, so a group may be only a fragment of its pathway.

- CDPparatose <=> CDPtyvelose in the cytosol. CDP-3,6-dideoxy-D-glucose 2-epimerase (EC 5.1.3.10), encoded by 33959_._145_._peg_._965.
- H2O + N-Acetyl-D-glucosamine 6-phosphate <=> Acetate + D-Glucosamine phosphate in the cytosol. N-Acetyl-D-glucosamine-6-phosphate amidohydrolase (EC 3.5.1.25), encoded by 33959_._145_._peg_._1168.
- H2O + D-Glucosamine phosphate => NH3 + D-fructose-6-phosphate in the cytosol. D-glucosamine-6-phosphate aminohydrolase (ketol isomerizing) (EC 3.5.99.6), encoded by 33959_._145_._peg_._72.
- D-Glucosamine1-phosphate <=> D-Glucosamine phosphate in the cytosol. D-Glucosamine 1-phosphate 1,6-phosphomutase (EC 5.4.2.10), encoded by 33959_._145_._peg_._1363.
- N-Acetyl-D-glucosamine 6-phosphate <=> N-Acetylmannosamine 6-phosphate in the cytosol. N-Acetyl-D-glucosamine 6-phosphate 2-epimerase (EC 5.1.3.9), encoded by 33959_._145_._peg_._1292.
- ATP + N-Acetyl-D-mannosamine <=> ADP + H+ + N-Acetylmannosamine 6-phosphate in the cytosol. ATP:N-acyl-D-mannosamine 6-phosphotransferase (EC 2.7.1.60), encoded by 33959_._145_._peg_._1087.
- NADP + UDP-MurNAc <=> NADPH + H+ + UDP-N-acetylglucosamine enolpyruvate in the cytosol. UDP-N-acetylmuramate:NADP+ oxidoreductase (EC 1.1.1.158, 1.3.1.98), encoded by 33959_._145_._peg_._1356.
- UDP-N-acetylglucosamine + Phosphoenolpyruvate <=> Phosphate + UDP-N-acetylglucosamine enolpyruvate in the cytosol. Phosphoenolpyruvate:UDP-N-acetyl-D-glucosamine 1-carboxyvinyl-transferase (EC 2.5.1.7), encoded by 33959_._145_._peg_._1058.
- Acetyl-CoA + D-Glucosamine1-phosphate => CoA + H+ + N-Acetyl-D-glucosamine1-phosphate in the cytosol. Acetyl-CoA:D-glucosamine-1-phosphate N-acetyltransferase (EC 2.3.1.157), encoded by 33959_._145_._peg_._1074 and 33959_._145_._peg_._1074.
- UTP + N-Acetyl-D-glucosamine1-phosphate <=> PPi + UDP-N-acetylglucosamine in the cytosol. UTP:N-acetyl-alpha-D-glucosamine-1-phosphate uridylyltransferase (EC 2.7.7.23), encoded by 33959_._145_._peg_._1074 and 33959_._145_._peg_._1074.
- H2O + UDP-N-acetylglucosamine => UDP + N-Acetyl-D-mannosamine in the cytosol. UDP-N-acetyl-D-glucosamine 2-epimerase (EC 3.2.1.183, 5.1.3.14), encoded by 33959_._145_._peg_._965.
- UDP-N-acetylglucosamine <=> UDP-N-acetyl-D-galactosamine in the cytosol. UDP-N-acetyl-D-glucosamine 4-epimerase (EC 5.1.3.2, 5.1.3.7), encoded by 33959_._145_._peg_._304.
- UDP-N-acetylglucosamine <=> UDP-N-acetyl-D-mannosamine in the cytosol. UDP-N-acetyl-D-glucosamine 2-epimerase (EC 5.1.3.14), encoded by 33959_._145_._peg_._965.
- ATP + D-Galacturonate <=> ADP + H+ + D-Galacturonate 1-phosphate in the cytosol. ATP:D-galacturonate 1-phosphotransferase (EC 2.7.1.44), encoded by 33959_._145_._peg_._1000.

Genes: 33959_._145_._peg_._965, 33959_._145_._peg_._304, 33959_._145_._peg_._1168, 33959_._145_._peg_._1087, 33959_._145_._peg_._72, 33959_._145_._peg_._1292, 33959_._145_._peg_._1356, 33959_._145_._peg_._1058, 33959_._145_._peg_._1074, 33959_._145_._peg_._1000, 33959_._145_._peg_._1363